AGORA2 Campylobacter coli 1098: Xenobiotics metabolism
Organism: Campylobacter coli 1098
25 reactions and 17 genes.

- Aldophosphamide + proton + Nicotinamide adenine dinucleotide - reduced ⇌ Alcophosphamide + Nicotinamide adenine dinucleotide in the cytosol. alcophosphamide:NAD+ oxidoreductase, encoded by WP_002788731.1 or CCO23_RS07125.
- Water + Nicotinamide adenine dinucleotide + o-Formylbenzoic acid ⇌ 2 proton + Nicotinamide adenine dinucleotide - reduced + Phthalate in the cytosol. 2-carboxybenzaldehyde dehydrogenase, encoded by CCO23_RS01445 or FOC43_RS02545 [WP_002779054.1].
- 6-Oxohexanoate + proton ⇌ Cyclohexan-1,2-dione + Water in the cytosol. cyclohexane-1,2-dione acylhydrolase (decyclizing), encoded by FOC43_RS07425 [WP_002779903.1].
- cis-3-Chloro-2-propene-1-ol + Nicotinamide adenine dinucleotide ⇌ cis-3-Chloroallyl aldehyde + proton + Nicotinamide adenine dinucleotide - reduced in the cytosol. cis-3-Chloro-2-propene-1-ol:NAD+ oxidoreductase, encoded by CCO23_RS07125 or WP_002788731.1.
- 5,6-Dihydro-5-fluorouracil + Water ⇌ alpha-Fluoro-beta-ureidopropionic acid + proton in the cytosol. 5,6-dihydro-5-fluorouracil amidohydrolase, encoded by CCO23_RS03720.
- 5-Deoxy-5-fluorocytidine + Water + proton ⇌ 5-Deoxy-5-fluorouridine + Ammonium in the cytosol. 5-deoxy-5-fluorocytidine aminohydrolase, encoded by CCO23_RS01130.
- formaldehyde + Mycothiol + Nicotinamide adenine dinucleotide ⇌ proton + Nicotinamide adenine dinucleotide - reduced + S-Formylmycothiol in the cytosol. formaldehyde:NAD+ oxidoreductase (mycothiol-formylating), encoded by FOC43_RS02545 [WP_002779054.1] or CCO23_RS01445.
- 5-Fluorodeoxyuridine + ATP ⇌ 5-Fluorodeoxyuridine monophosphate + ADP in the cytosol. ATP:5-fluorodeoxyuridine 5-phosphotransferase, encoded by WP_002781598.1.
- 5-Fluorouracil + proton + 5-Phospho-alpha-D-ribose 1-diphosphate ⇌ 5-Fluorouridine monophosphate + Diphosphate in the cytosol. 5-fluorouridine monophosphate:diphosphate phospho-alpha-D-ribosyl-transferase, encoded by CCO23_RS03530 or WP_002800289.1.
- ATP + Guanidinoethyl methyl phosphate ⇌ ADP + proton + N-Phosphoguanidinoethyl methyl phosphate in the cytosol. ATP:guanidinoethyyl-methyl-phosphate phosphotransferase, encoded by CCO23_RS01620.
- Chloral Hydrate + proton + Nicotinamide adenine dinucleotide - reduced → Trichloroethanol + Water + Nicotinamide adenine dinucleotide in the cytosol. Trichloroethanol:NAD+ Oxidoreductase (EC 1.1.1.1), encoded by WP_002788731.1 or CCO23_RS07125. KEGG R07105.
- 2-Hydroxy-4-hydroxymethyl-benzaldehyde + Water + Nicotinamide adenine dinucleotide ⇌ 4-Hydroxymethylsalicylate + 2 proton + Nicotinamide adenine dinucleotide - reduced in the cytosol. 4-Hydroxymethylsalicylaldehyde: NAD+ Oxidoreductase, encoded by CCO23_RS01445 or FOC43_RS02545 [WP_002779054.1].
- 1-Hydroxy-2-naphthaldehyde + Water + Nicotinamide adenine dinucleotide ⇌ 1-Hydroxy-2-naphthoate + 2 proton + Nicotinamide adenine dinucleotide - reduced in the cytosol. 1-Hydroxy-2-naphthaldehyde: NAD+ Oxidoreductase, encoded by CCO23_RS01445 or FOC43_RS02545 [WP_002779054.1].
- 4-Hydroxy-5-phenyltetrahydro-1,3-oxazin-2-one + Nicotinamide adenine dinucleotide ⇌ 5-Phenyl-1,3-oxazinane-2,4-dione + proton + Nicotinamide adenine dinucleotide - reduced in the cytosol. 4-hydroxy-5-phenyltetrahydro-1,3-oxazin-2-one:NAD+ oxidoreductase, encoded by WP_002788731.1 or CCO23_RS07125.
- ATP + Deoxy-5-methylcytidylate ⇌ 5-Methyldeoxycytidine diphosphate + ADP in the cytosol. ATP:5-methyldeoxycytidine-5-phosphate phosphotransferase, encoded by pyrH [WP_002776232.1].
- Water + 2-Hydroxy-3-methylbenzaldehyde + Nicotinamide adenine dinucleotide ⇌ 3-Methylsalicylate + 2 proton + Nicotinamide adenine dinucleotide - reduced in the cytosol. 3-Methylsalicylaldehyde: NAD+ Oxidoreductase, encoded by FOC43_RS02545 [WP_002779054.1] or CCO23_RS01445.
- 1-Naphthaldehyde + Water + Nicotinamide adenine dinucleotide ⇌ alpha-Naphthoic acid + 2 proton + Nicotinamide adenine dinucleotide - reduced in the cytosol. 1-Naphthaldehyde: NAD+ Oxidoreductase, encoded by CCO23_RS01445 or FOC43_RS02545 [WP_002779054.1].
- 2-Naphthaldehyde + Water + Nicotinamide adenine dinucleotide ⇌ beta-Naphthoic acid + 2 proton + Nicotinamide adenine dinucleotide - reduced in the cytosol. 2-Naphthaldehyde: NAD+ Oxidoreductase, encoded by CCO23_RS01445 or FOC43_RS02545 [WP_002779054.1].
- Water + Penicillin ⇌ proton + Penicilloic acid in the cytosol. Penicillin hydrolase, encoded by CCO23_RS03720.
- Water + Pentanamide ⇌ Valeric Acid + Ammonium in the cytosol. Pentanamide amidohydrolase, encoded by WP_002781024.1 or FOC43_RS08495 [WP_002790390.1].
- Water + Penicillin G → Benzylpenicilloic acid + proton in the cytosol. Penicillin G Hydrolase, encoded by CCO23_RS03720.
- 2-Phenyl-1,3-propanediol monocarbamate + Nicotinamide adenine dinucleotide ⇌ 3-Carbamoyl-2-phenylpropionaldehyde + proton + Nicotinamide adenine dinucleotide - reduced in the cytosol. 2-phenyl-1,3-propanediol monocarbamate:NAD+ oxidoreductase, encoded by WP_002788731.1 or CCO23_RS07125.
- Nicotinamide adenine dinucleotide + trans-3-Chloro-2-propene-1-ol ⇌ proton + Nicotinamide adenine dinucleotide - reduced + trans-3-Chloroallyl aldehyde in the cytosol. trans-3-Chloro-2-propene-1-ol:NAD+ oxidoreductase, encoded by CCO23_RS07125 or WP_002788731.1.
- 6-Thioinosine 5-monophosphate + Water + Nicotinamide adenine dinucleotide ⇌ 6-Thioxanthine 5-monophosphate + proton + Nicotinamide adenine dinucleotide - reduced in the cytosol. 6-thioinosine 5-monophosphate:NAD+ oxidoreductase, encoded by WP_002806126.1.
- ATP + Viomycin ⇌ ADP + proton + O-Phosphoviomycin in the cytosol. ATP:viomycin O-phosphotransferase, encoded by CCO23_RS02065 or FOC43_RS06245 [WP_002778018.1].